Cationic antimicrobial peptide (CAMP) resistance - Mannheimia varigena USDA-ARS-USMARC-1296
KEGG pathway mvi01503
Organism: Mannheimia varigena USDA-ARS-USMARC-1296 (Prokaryotes > Bacteria > other Gammaproteobacteria > Mannheimia)
The steps and any description are KEGG's general ones. This genome's genes are matched to them by orthology.
Class: Human Diseases > Drug resistance: antimicrobial

Cationic antimicrobial peptides (CAMPs) play an important role in host defense against microbial infection and are key components of the innate immune response. These are found among all classes of life ranging from prokaryotes to humans. In addition to the natural peptides, thousands of synthetic variants have been produced. CAMPs weaken the integrity of the bacterial inner and outer membranes and subsequently kill bacterial cells. On the other hand, bacteria have developed a number of mechanisms against CAMPs. These resistance mechanisms include decreased affinity to CAMPs by substitution of anionic cell surface constituents with cationic molecules; biosynthesis and crosslinking of cell envelope components; external trapping mechanisms that bind or neutralize the CAMPs by direct secretion of proteins, or the release of CAMPs binding molecules from the host cell surface; membrane efflux pumps; and production of peptidases.

Interactions and regulation (reference wiring, genes placed by orthology)
X808_11870 [sapA] binds X808_11860 [sapB].
X808_11840 [sapD] binds X808_11860 [sapB].
X808_6240 [sapF] binds X808_11850 [sapC].
X808_14720 [cutF] activates X808_10850 [cpxA].
X808_10850 [cpxA] activates X808_10840 [cpxR].
X808_10840 [cpxR] induces expression of X808_15170 [amiABC] and X808_2700 [dsbA].
X808_9620 [acrA] binds X808_9630 [acrB].
X808_8220 [lpxA] activates KDO2-lipid A.

Genes
X808_11870: dipeptide ABC superfamily ATP-binding cassette transporter, binding protein [K19226]
X808_11860: Peptide transport system permease protein SapB [K19227]
X808_11850: Peptide transport system permease protein sapC [K19228]
X808_11840: Peptide transport system ATP-binding protein SapD [K19229]
X808_6240: Peptide transport system ATP-binding protein SapF [K19230]
X808_14720: Lipoprotein [K06079]
X808_10850: Sensor kinase [K07640; EC 2.7.13.3]
X808_10840: Two component system response regulatory protein [K07662]
X808_15170: N-acetylmuramoyl-L-alanine amidase [K01448; EC 3.5.1.28]
X808_2700: Thiol:disulfide interchange protein DsbA [K03673; EC 1.8.4.15]
X808_9620: Membrane-fusion protein [K03585]
X808_9630: Acriflavine resistance protein [K18138]
X808_8220: Acyl-[acyl-carrier-protein]--UDP-N-acetylglucosamine O-acyltransferase [K00677; EC 2.3.1.129]
